One subsystem of Path2Models BMID000000142589, a genome-scale metabolic model of Streptococcus dysgalactiae subsp. equisimilis AC-2713: 14 reactions and 13 genes.
The model assigns no subsystems; reactions are grouped by the KEGG pathway of their KEGG reaction, so a group may be only a fragment of its pathway. Arrows are two-way because the pipeline did not curate directions.

- H(+) + CoA + (3S)-3-hydroxy-3-methylglutaryl-CoA(5-) ⇌ acetoacetyl-CoA(4-) + H2O + acetyl-CoA(4-) in the intracellular. acetyl-CoA:acetoacetyl-CoA C-acetyltransferase (thioester-hydrolysing, carboxymethyl-forming) (EC 2.3.3.10, 4.1.3.5), encoded by SDSE_0880.
- CoA + acetoacetyl-CoA(4-) ⇌ 2 acetyl-CoA(4-) in the intracellular. Acetyl-CoA:acetyl-CoA C-acetyltransferase (EC 2.3.1.16, 2.3.1.9), encoded by SDSE_0591 or SDSE_1795.
- H(+) + 4-CDP-2-C-methyl-D-erythritol 2-phosphate + ADP ⇌ 4-CDP-2-C-methyl-D-erythritol(2-) + ATP in the intracellular. ATP:4-(Cytidine 5'-diphospho)-2-C-methyl-D-erythritol 2-phosphotransferase (EC 2.7.1.148), encoded by SDSE_0126.
- 2 H(+) + 2 NADH(2-) + (3S)-3-hydroxy-3-methylglutaryl-CoA(5-) ⇌ CoA + (R)-mevalonate + 2 NAD(+) in the intracellular. (R)-Mevalonate:NAD+ oxidoreductase (CoA-acetylating) (EC 1.1.1.88), encoded by SDSE_0879.
- H(+) + (R)-5-phosphonatomevalonate(3-) + ADP ⇌ ATP + (R)-mevalonate in the intracellular. ATP:(R)-mevalonate 5-phosphotransferase (EC 2.7.1.36), encoded by SDSE_0870.
- 2 H(+) + (3S)-3-hydroxy-3-methylglutaryl-CoA(5-) + 2 NADPH ⇌ CoA + (R)-mevalonate + 2 NADP(+) in the intracellular. (R)-Mevalonate:NADP+ oxidoreductase (CoA acylating) (EC 1.1.1.34), encoded by SDSE_0879.
- Dimethylallyl diphosphate ⇌ Isopentenyl diphosphate in the intracellular. Isopentenyl-diphosphate delta3-delta2-isomerase (EC 5.3.3.2), encoded by SDSE_0873.
- H(+) + CO(2) + ADP + Isopentenyl diphosphate + phosphate ⇌ ATP + (R)-Mevalonate-5-diphosphate in the intracellular. ATP:(R)-5-diphosphomevalonate carboxy-lyase (adding ATP; isopentenyl-diphosphate-forming) (EC 4.1.1.33), encoded by SDSE_0871.
- (R)-Mevalonate-5-diphosphate + ADP ⇌ H(+) + ATP + (R)-5-phosphonatomevalonate(3-) in the intracellular. ATP:(R)-5-phosphomevalonate phosphotransferase (EC 2.7.4.2), encoded by SDSE_0872.
- Dimethylallyl diphosphate + Isopentenyl diphosphate ⇌ Geranyl diphosphate + diphosphate(3-) in the intracellular. GPPSYN-RXN (EC 2.5.1.1, 2.5.1.10, 2.5.1.29), encoded by SDSE_1592.
- Geranyl diphosphate + Isopentenyl diphosphate ⇌ diphosphate(3-) + Farnesyl diphosphate in the intracellular. Geranyl-diphosphate:isopentenyl-diphosphate geranyltrans-transferase (EC 2.5.1.1, 2.5.1.10, 2.5.1.29), encoded by SDSE_1592.
- Farnesyl diphosphate + 8 Isopentenyl diphosphate ⇌ 8 diphosphate(3-) + Undecaprenyl diphosphate in the intracellular. (2E,6E)-farnesyl-diphosphate:isopentenyl-diphosphate cistransferase (adding 8 isopentenyl units) (EC 2.5.1.31), encoded by SDSE_0250.
- Farnesyl diphosphate + Isopentenyl diphosphate ⇌ diphosphate(3-) + Geranylgeranyl diphosphate in the intracellular. trans,trans-Farnesyl-diphosphate:isopentenyl-diphosphate farnesyltranstransferase (EC 2.5.1.29), encoded by SDSE_1592.
- Farnesyl diphosphate + 4 Isopentenyl diphosphate ⇌ 4 diphosphate(3-) + all-trans-Heptaprenyl diphosphate in the intracellular. (2E,6E)-farnesyl-diphosphate:isopentenyl-diphosphate farnesyltranstransferase (adding 4 isopentenyl units) (EC 2.5.1.30), encoded by SDSE_0125 or SDSE_1003.

Genes: SDSE_0591, SDSE_1795, SDSE_0880, SDSE_0126, SDSE_0870, SDSE_0879, SDSE_0873, SDSE_0871, SDSE_0872, SDSE_1592, SDSE_0250, SDSE_0125, SDSE_1003

Subsystem: Terpenoid backbone biosynthesis